Staphylococcus_epidermidis (RamanLab/Metabolic-Modelling-of-the-ISS-Microbiome): genome-scale metabolic model of Staphylococcus epidermidis
File Staphylococcus epidermidis.xml in the GitHub repository RamanLab/Metabolic-Modelling-of-the-ISS-Microbiome.

The model has 1018 reactions, 972 metabolites and 615 genes. Metabolites by compartment: cytosol 875, extracellular space 97.
The model file names no subsystems; reactions are grouped by the subsystem or pathway that their identifiers have in BiGG, VMH, KEGG or MetaCyc, so a group may be only a fragment of its pathway.

Subsystems (reactions, genes):
- Reactions with no subsystem: 193, 151
- Exchange and demand reactions: 99, 0
- Glycerophospholipid metabolism: 73, 11
- Purine metabolism: 48, 43
- Transport: 46, 49
- Pyrimidine metabolism: 42, 29
- Glycine, serine and threonine metabolism: 26, 30
- Fatty acid biosynthesis: 21, 11
- Glycolysis / Gluconeogenesis: 20, 29
- Transport, Inner Membrane: 19, 23
- Transport, extracellular: 18, 13
- Porphyrin and chlorophyll metabolism: 18, 7
- Phenylalanine, tyrosine and tryptophan biosynthesis: 18, 16
- Arginine and proline metabolism: 17, 22
- Folate biosynthesis: 15, 12
- Pentose phosphate pathway: 15, 14
- Ubiquinone and other terpenoid-quinone biosynthesis: 14, 8
- Valine, leucine and isoleucine degradation: 13, 6
- Oxidative Phosphorylation: 13, 15
- Histidine metabolism: 12, 10
- Cysteine and methionine metabolism: 11, 9
- Citrate cycle (TCA cycle): 11, 9
- Pantothenate and CoA biosynthesis: 11, 8
- Terpenoid backbone biosynthesis: 10, 9
- Amino sugar and nucleotide sugar metabolism: 10, 10
- Alanine, aspartate and glutamate metabolism: 10, 14
- Lysine biosynthesis: 9, 6
- Pyruvate metabolism: 8, 12
- Riboflavin metabolism: 8, 5
- One carbon pool by folate: 8, 5
- Peptidoglycan biosynthesis: 7, 4
- Thiamine metabolism: 7, 7
- Fatty acid elongation: 7, 2
- Nicotinate and nicotinamide metabolism: 7, 6
- Inorganic Ion Transport and Metabolism: 6, 6
- Valine, leucine and isoleucine biosynthesis: 5, 5
- Glyoxylate and dicarboxylate metabolism: 5, 6
- Citric Acid Cycle: 4, 8
- Pentose and glucuronate interconversions: 4, 5
- Methane metabolism: 4, 5
- Glycerolipid metabolism: 4, 6
- Galactose metabolism: 4, 7
- Transport, Mitochondrial: 4, 3
- Cofactor and Prosthetic Group Biosynthesis: 3, 3
- Phenylalanine metabolism: 3, 3
- Vitamin B6 metabolism: 3, 2
- Fructose and mannose metabolism: 3, 4
- Sulfur metabolism: 3, 3
- D-Alanine metabolism: 3, 2
- Butanoate metabolism: 3, 3
- Propanoate metabolism: 3, 3
- Glutathione metabolism: 3, 5
- Alternate Carbon Metabolism: 3, 4
- Biotin metabolism: 3, 3
- beta-Alanine metabolism: 3, 4
- D-Glutamine and D-glutamate metabolism: 3, 1
- Transport, Outer Membrane Porin: 3, 2
- Lysine degradation: 2, 1
- Amino Acid Metabolism: 2, 3
- glycerol-3-phosphate to cytochrome bo oxidase electron transfer: 2, 1
- Nitrogen metabolism: 2, 2
- Taurine and hypotaurine metabolism: 2, 2
- Transport, Vacuolar: 2, 1
- Inositol phosphate metabolism: 2, 1
- Carbon fixation in photosynthetic organisms: 2, 3
- Aminobenzoate degradation: 2, 2
- superpathway of chorismate metabolism: 2, 1
- Streptomycin biosynthesis: 2, 2
- Fatty acid activation: 2, 2
- adenosylcobalamin biosynthesis II (aerobic): 2, 2
- aerobic respiration I (cytochrome c): 2, 5
- Tryptophan metabolism: 2, 2
- long-chain fatty acid activation: 2, 2
- Starch and sucrose metabolism: 1, 1
- S-adenosyl-L-methionine cycle I: 1, 1
- (aminomethyl)phosphonate degradation: 1, 1
- Methionine Metabolism: 1, 1
- Cysteine Metabolism: 1, 1
- spermine and spermidine degradation I: 1, 3
- Fatty Acid Degradation: 1, 2
- poly(ribitol phosphate) wall teichoic acid biosynthesis I (B. subtilis): 1, 1
- ARG transport: 1, 3
- glycerol degradation I: 1, 1
- Teichoic acid biosynthesis: 1, 2
- Peptidoglycan Metabolism: 1, 1
- Synthesis and degradation of ketone bodies: 1, 1
- Purine and Pyrimidine Biosynthesis: 1, 1
- Lipoic acid metabolism: 1, 1
- superoxide radicals degradation: 1, 1
- TCA cycle VII (acetate-producers): 1, 4
- Oxidoreduction of electron transfer metabolites: 1, 1
- rubber biosynthesis: 1, 1
- glycerol degradation V: 1, 3
- heterolactic fermentation: 1, 1
- ATP biosynthesis: 1, 6
- Tyrosine metabolism: 1, 1
- superpathway of methylglyoxal degradation: 1, 1
- acetoin degradation: 1, 4
- ophiobolin F biosynthesis: 1, 2
- pyruvate to cytochrome bo oxidase electron transfer: 1, 1
- Methionine and cysteine metabolism: 1, 1
- Carbon fixation pathways in prokaryotes: 1, 3
- superpathway of cytosolic glycolysis (plants), pyruvate dehydrogenase and TCA cycle: 1, 2
- Styrene degradation: 1, 1
- Nucleotide Metabolism: 1, 1
- Other Amino Acid Metabolism: 1, 1
- Cofactor and Prosthetic Group Metabolism: 1, 3
- sedoheptulose bisphosphate bypass: 1, 1
- pyruvate fermentation to ethanol II: 1, 1
- pentose phosphate pathway (oxidative branch) I: 1, 3
- superpathway of branched chain amino acid biosynthesis: 1, 0
- enterobacterial common antigen biosynthesis: 1, 0
- trehalose biosynthesis I: 1, 0

Biomass reaction GramPositiveBiomass auto biomass: 41.2914 ATP + 0.00793966 ACP + 0.261005 L-Glutamate + 0.00180606 Stearoyllipoteichoic acid (n=24), linked, glucose substituted + 0.176189 L-Phenylalanine + 0.00180606 Anteisoheptadecanoyllipoteichoic acid (n=24), linked, N-acetyl-D-glucosamine + 0.00180606 Stearoyllipoteichoic acid (n=24), linked, D-alanine substituted + 0.00180606 Anteisoheptadecanoyllipoteichoic acid (n=24), linked, unsubstituted + 0.00793966 Tetrahydrofolate + 0.00793966 Fe2+ + 0.00180606 tcam + 0.11104 L-Tyrosine + 0.00858713 Dianteisoheptadecanoylphosphatidylethanolamine + 0.216753 L-Serine + 0.00793966 Mn2+ + 0.00793966 Ca2+ + 0.00860108 dGTP + 0.34746 L-Leucine + 0.00793966 Pyridoxal phosphate + 0.0182773 dATP + 0.00793966 Zn2+ + 0.00793966 Spermidine + 0.00793966 Siroheme + 0.00793966 GSH + 0.00180606 Isoheptadecanoyllipoteichoic acid (n=24), linked, N-acetyl-D-glucosamine + 0.00180606 glycerol teichoic acid (n=45), linked, unsubstituted + 0.00793966 Cl- + 0.00793966 FAD + 0.186842 L-Threonine + 0.307716 L-Valine + 0.00858713 Isoheptadecanoylcardiolipin (B. subtilis) + 0.00180606 Isoheptadecanoyllipoteichoic acid (n=24), linked, glucose substituted + 0.00858713 Anteisoheptadecanoylcardiolipin (B. subtilis) + 0.00793966 Calomide + 0.148326 L-Asparagine + 0.00858713 phosphatidylethanolamine dioctadecanoyl + 0.00793966 TPP + 0.00793966 10-Formyltetrahydrofolate + 0.00793966 Mg + 0.193398 L-Arginine + 0.00793966 Cu2+ + Protein biosynthesis + 0.00180606 Isoheptadecanoyllipoteichoic acid (n=24), linked, unsubstituted + 0.00793966 S-Adenosyl-L-methionine + 0.00793966 Sulfate + 0.00793966 fe3 + 0.0819482 L-Histidine + 0.00180606 Isoheptadecanoyllipoteichoic acid (n=24), linked, D-alanine substituted + 0.270429 L-Isoleucine + 0.00793966 Riboflavin + 0.409331 Glycine + 0.0282247 UTP + 0.00793966 Ubiquinone-8 + 0.056954 L-Cysteine + 0.267561 L-Alanine + 0.00180606 Anteisoheptadecanoyllipoteichoic acid (n=24), linked, D-alanine substituted + 0.00180606 Stearoyllipoteichoic acid (n=24), linked, N-acetyl-D-glucosamine + 0.00793966 Heme + 0.323695 L-Lysine + 0.00858713 Diisoheptadecanoylphosphatidylglycerol + 0.00793966 NAD + RNA transcription + 41.257 H+ + 0.261005 L-Glutamine + 0.00793966 Putrescine + 0.00180606 glycerol teichoic acid (n=45), linked, D-ala substituted + 0.00180606 Peptidoglycan polymer (n subunits) + 0.00793966 CoA + 0.0544956 L-Tryptophan + 0.0261242 CTP + 0.161028 L-Proline + 0.00793966 5-Methyltetrahydrofolate + 0.00860108 dCTP + DNA replication + 0.00858713 Stearoylcardiolipin (B. subtilis) + 0.00180606 Bactoprenyl diphosphate + 0.00180606 Stearoyllipoteichoic acid (n=24), linked, unsubstituted + 0.00793966 Co2+ + 0.00858713 Dianteisoheptadecanoylphosphatidylglycerol + 0.148326 L-Aspartate + 0.00180606 Anteisoheptadecanoyllipoteichoic acid (n=24), linked, glucose substituted + 0.0424026 GTP + 0.113498 L-Methionine + 0.00858713 Phosphatidylglycerol dioctadecanoyl + 0.00793966 NADP + 0.0182773 TTP + 0.00858713 Diisoheptadecanoylphosphatidylethanolamine + 0.00180606 glycerol teichoic acid (n=45), linked, glucose substituted + 0.00793966 K+ + 0.00793966 2-Demethylmenaquinone 8 + 0.00793966 Menaquinone 8 => 0.00722423 Peptidoglycan polymer (n-1 subunits) + 0.184903 PPi + Biomass + 0.00793966 apo-ACP + 0.00793966 Dimethylbenzimidazole + 41.257 ADP + 41.2491 Phosphate + 45.354 H2O + 0.00793966 Cobinamide